A KEGG organism pathway
Organism: Mucispirillum schaedleri (Prokaryotes > Bacteria > Deferribacterota > Mucispirillum)
Genes are placed on KEGG's reference pathway by orthology. The organism may not use every step.

Reaction sequence 1:
1) Acetyl-CoA <=> Acetyl phosphate. Acetyl-CoA + Orthophosphate <=> CoA + Acetyl phosphate (R00230, EC 2.3.1.8). Catalysed by phosphate acetyltransferase: pta (N508_001129).
2) Acetyl phosphate <=> Acetate. ATP + Acetate <=> ADP + Acetyl phosphate (R00315, EC 2.7.2.1). Catalysed by acetate kinase: ackA (N508_001128).

Reaction sequence 2 (genes listed for only part of it):
1) Acetyl-CoA <=> Pyruvate. 2 Reduced ferredoxin + Acetyl-CoA + CO2 + 2 H+ <=> 2 Oxidized ferredoxin + Pyruvate + CoA (R01196, EC 1.2.7.1, 1.2.7.11). Catalysed by 2-oxoglutarate/2-oxoacid ferredoxin oxidoreductase subunit alpha: korA (N508_001431); 2-oxoglutarate/2-oxoacid ferredoxin oxidoreductase subunit beta: N508_001430; pyruvate-ferredoxin/flavodoxin oxidoreductase: nifJ (N508_002175). Alternatively: Pyruvate + CoA + Oxidized flavodoxin <=> Acetyl-CoA + CO2 + Reduced flavodoxin (R10866, EC 1.2.8.1). Catalysed by pyruvate-ferredoxin/flavodoxin oxidoreductase: nifJ.
2) Pyruvate <=> Phosphoenolpyruvate. Reaction R00199 or R00206. No gene is listed for this step.
3) Phosphoenolpyruvate <=> Oxaloacetate. Reaction R00345. No gene is listed for this step.
4) Oxaloacetate <=> (S)-Malate. (S)-Malate + NAD+ <=> Oxaloacetate + NADH + H+ (R00342, EC 1.1.1.37). Catalysed by malate dehydrogenase: mdh (N508_001524).
5) (S)-Malate <=> Fumarate. (S)-Malate <=> Fumarate + H2O (R01082, EC 4.2.1.2). Catalysed by fumarate hydratase, class I: ttdA (N508_001525).
6) Fumarate <=> Succinate. Quinone + Succinate <=> Hydroquinone + Fumarate (R02164, EC 1.3.5.1). Catalysed by succinate dehydrogenase flavoprotein subunit: sdhA (N508_000932); succinate dehydrogenase iron-sulfur subunit: sdhB (N508_000931); succinate dehydrogenase cytochrome b subunit: N508_000934; succinate dehydrogenase membrane anchor subunit: N508_000933.
7) Succinate <=> Succinyl-CoA. Reaction R00405. No gene is listed for this step.
8) Succinyl-CoA <=> 2-Oxoglutarate. 2 Reduced ferredoxin + Succinyl-CoA + CO2 + 2 H+ <=> 2 Oxidized ferredoxin + 2-Oxoglutarate + CoA (R01197, EC 1.2.7.11, 1.2.7.3). Catalysed by 2-oxoglutarate/2-oxoacid ferredoxin oxidoreductase subunit alpha: korA; 2-oxoglutarate/2-oxoacid ferredoxin oxidoreductase subunit beta: N508_001430; 2-oxoglutarate ferredoxin oxidoreductase subunit delta: N508_001432; 2-oxoglutarate ferredoxin oxidoreductase subunit gamma: N508_001429.
9) 2-Oxoglutarate <=> Isocitrate. Isocitrate + NADP+ <=> 2-Oxoglutarate + CO2 + NADPH + H+ (R00267, EC 1.1.1.42). Catalysed by isocitrate dehydrogenase: icd (N508_000393).
10) Isocitrate <=> cis-Aconitate. Isocitrate <=> cis-Aconitate + H2O (R01900, EC 4.2.1.3). Catalysed by aconitate hydratase: acnD (N508_000392).
11) cis-Aconitate <=> Citrate. Citrate <=> cis-Aconitate + H2O (R01325, EC 4.2.1.3). Catalysed by aconitate hydratase: acnD.
12) Citrate <=> (3S)-Citryl-CoA. Reaction R01322. No gene is listed for this step.
13) (3S)-Citryl-CoA <=> Oxaloacetate + Acetyl-CoA. Reaction R00354. No gene is listed for this step.

Reaction sequence 3 (genes listed for only part of it):
1) CO2 + D-Ribulose 1,5-bisphosphate <=> 3-Phospho-D-glycerate. Reaction R00024. No gene is listed for this step.
2) 3-Phospho-D-glycerate <=> 3-Phospho-D-glyceroyl phosphate. ATP + 3-Phospho-D-glycerate <=> ADP + 3-Phospho-D-glyceroyl phosphate (R01512, EC 2.7.2.3). Catalysed by phosphoglycerate kinase: pgk_tpi (N508_000701).
3) 3-Phospho-D-glyceroyl phosphate <=> D-Glyceraldehyde 3-phosphate. D-Glyceraldehyde 3-phosphate + Orthophosphate + NAD+ <=> 3-Phospho-D-glyceroyl phosphate + NADH + H+ (R01061, EC 1.2.1.12). Catalysed by glyceraldehyde 3-phosphate dehydrogenase (phosphorylating): gapA (N508_000702).
4) D-Glyceraldehyde 3-phosphate <=> Glycerone phosphate (R01015, EC 5.3.1.1). Catalysed by triosephosphate isomerase (TIM): tpiA (N508_001371).
5) D-Glyceraldehyde 3-phosphate + Glycerone phosphate <=> D-Fructose 1,6-bisphosphate. D-Fructose 1,6-bisphosphate <=> Glycerone phosphate + D-Glyceraldehyde 3-phosphate (R01068, EC 4.1.2.13). Catalysed by fructose-bisphosphate aldolase, class II: fda (N508_000775).
6) D-Fructose 1,6-bisphosphate <=> D-Fructose 6-phosphate. Reaction R00762. No gene is listed for this step.
7) D-Fructose 6-phosphate + D-Glyceraldehyde 3-phosphate <=> D-Erythrose 4-phosphate + D-Xylulose 5-phosphate (R01067, EC 2.2.1.1). Catalysed by transketolase: tkt (N508_002014).
8) D-Erythrose 4-phosphate + Glycerone phosphate <=> Sedoheptulose 1,7-bisphosphate. Sedoheptulose 1,7-bisphosphate <=> Glycerone phosphate + D-Erythrose 4-phosphate (R01829, EC 4.1.2.13). Catalysed by fructose-bisphosphate aldolase, class II: fda.
9) From the product of step 7: D-Erythrose 4-phosphate + D-Fructose 6-phosphate <=> Sedoheptulose 7-phosphate + D-Glyceraldehyde 3-phosphate. Reaction R08575. No gene is listed for this step.
10) From the product of step 8: Sedoheptulose 1,7-bisphosphate <=> Sedoheptulose 7-phosphate. Reaction R01845. No gene is listed for this step.
11) Sedoheptulose 7-phosphate + D-Glyceraldehyde 3-phosphate <=> D-Ribose 5-phosphate + D-Xylulose 5-phosphate (R01641, EC 2.2.1.1). Catalysed by transketolase: tkt.
12) D-Ribose 5-phosphate <=> D-Ribulose 5-phosphate (R01056, EC 5.3.1.6). Catalysed by ribose 5-phosphate isomerase B: rpiB (N508_000105).
13) From the product of step 11: D-Xylulose 5-phosphate <=> D-Ribulose 5-phosphate. D-Ribulose 5-phosphate <=> D-Xylulose 5-phosphate (R01529, EC 5.1.3.1). Catalysed by ribulose-phosphate 3-epimerase: rpe (N508_000793).
14) D-Ribulose 5-phosphate <=> D-Ribulose 1,5-bisphosphate. Reaction R01523. No gene is listed for this step.

Reaction sequence 4 (genes listed for only part of it):
1) beta-D-Glucose 6-phosphate <=> D-Glucono-1,5-lactone 6-phosphate. Reaction R02736 or R10907. No gene is listed for this step.
2) D-Glucono-1,5-lactone 6-phosphate <=> 6-Phospho-D-gluconate. Reaction R02035. No gene is listed for this step.
3) 6-Phospho-D-gluconate <=> D-Ribulose 5-phosphate. Reaction R01528 or R10221. No gene is listed for this step.
4) D-Ribulose 5-phosphate <=> D-Xylulose 5-phosphate. Reaction R01529 (rpe), as in step 13 of reaction sequence 3.
5) From the product of step 3: D-Ribulose 5-phosphate <=> D-Ribose 5-phosphate. Reaction R01056 (rpiB), as in step 12 of reaction sequence 3.
6) D-Ribose 5-phosphate + D-Xylulose 5-phosphate <=> Sedoheptulose 7-phosphate + D-Glyceraldehyde 3-phosphate. Reaction R01641 (tkt), as in step 11 of reaction sequence 3.
7) Sedoheptulose 7-phosphate + D-Glyceraldehyde 3-phosphate <=> D-Erythrose 4-phosphate + D-Fructose 6-phosphate. Reaction R08575. No gene is listed for this step.
8) D-Erythrose 4-phosphate + D-Xylulose 5-phosphate <=> D-Fructose 6-phosphate + D-Glyceraldehyde 3-phosphate. Reaction R01067 (tkt), as in step 7 of reaction sequence 3.
9) D-Fructose 6-phosphate <=> alpha-D-Glucose 6-phosphate. alpha-D-Glucose 6-phosphate <=> D-Fructose 6-phosphate (R13199, EC 5.3.1.9). Catalysed by glucose-6-phosphate isomerase: pgi (N508_000168).
10) alpha-D-Glucose 6-phosphate <=> beta-D-Glucose 6-phosphate (R02739, EC 5.3.1.9). Catalysed by glucose-6-phosphate isomerase: pgi.

Further reactions:
* Acetyl-CoA <=> Malonyl-CoA. ATP + Acetyl-CoA + HCO3- <=> ADP + Orthophosphate + Malonyl-CoA (R00742, EC 6.4.1.2). Catalysed by acetyl-CoA carboxylase, biotin carboxylase subunit: cfiB (N508_000009).
* Propanoyl-CoA <=> (S)-Methylmalonyl-CoA. ATP + Propanoyl-CoA + HCO3- <=> ADP + Orthophosphate + (S)-Methylmalonyl-CoA (R01859, EC 6.4.1.3). Catalysed by propionyl-CoA carboxylase beta subunit: pccB (N508_000010).
* (S)-Methylmalonyl-CoA <=> (R)-Methylmalonyl-CoA. (R)-Methylmalonyl-CoA <=> (S)-Methylmalonyl-CoA (R02765, EC 5.1.99.1). Catalysed by methylmalonyl-CoA/ethylmalonyl-CoA epimerase: epi (N508_001752).
* (R)-Methylmalonyl-CoA <=> Succinyl-CoA (R00833, EC 5.4.99.2). Catalysed by methylmalonyl-CoA mutase, N-terminal domain: bhbA (N508_000751); methylmalonyl-CoA mutase, C-terminal domain: scpA_2 (N508_001382).
* Acetoacetyl-CoA <=> Acetyl-CoA. 2 Acetyl-CoA <=> CoA + Acetoacetyl-CoA (R00238, EC 2.3.1.9). Catalysed by acetyl-CoA C-acetyltransferase: thlA (N508_001132).
* 2-Hydroxymuconate <=> gamma-Oxalocrotonate (R03966, EC 5.3.2.6). Catalysed by 4-oxalocrotonate tautomerase: N508_001300.
* 2-Hydroxy-5-methyl-cis,cis-muconate <=> 2-Oxo-5-methyl-cis-muconate (R05389, EC 5.3.2.6). Catalysed by 4-oxalocrotonate tautomerase: N508_001300.
* (2S)-Ethylmalonyl-CoA <=> (2R)-Ethylmalonyl-CoA (R09979, EC 5.1.99.1). Catalysed by methylmalonyl-CoA/ethylmalonyl-CoA epimerase: epi.
* Oxaloacetate + Acetyl-CoA <=> Citrate. Citrate + CoA <=> Acetyl-CoA + H2O + Oxaloacetate (R00351, EC 2.3.3.1, 2.3.3.5). Catalysed by citrate synthase: citZ (N508_000394).
* Isocitrate <=> Oxalosuccinate. Isocitrate + NADP+ <=> Oxalosuccinate + NADPH + H+ (R01899, EC 1.1.1.42). Catalysed by isocitrate dehydrogenase: icd.
* Oxalosuccinate <=> 2-Oxoglutarate. Oxalosuccinate <=> 2-Oxoglutarate + CO2 (R00268, EC 1.1.1.42). Catalysed by isocitrate dehydrogenase: icd.
* 2-Oxoglutarate <=> L-Glutamate. L-Glutamate + NADP+ + H2O <=> 2-Oxoglutarate + Ammonia + NADPH + H+ (R00248, EC 1.4.1.13, 1.4.1.4). Catalysed by glutamate dehydrogenase (NADP+): gdh (N508_002086); glutamate synthase (NADPH) large chain: gltA (N508_000132); glutamate synthase (NADPH) small chain: gltD (N508_000131).
* Glycine <=> L-Serine. 5,10-Methylenetetrahydrofolate + Glycine + H2O <=> Tetrahydrofolate + L-Serine (R00945, EC 2.1.2.1). Catalysed by glycine hydroxymethyltransferase: glyA (N508_000106).
* Hydroxypyruvate <=> D-Glycerate. D-Glycerate + NAD+ <=> Hydroxypyruvate + NADH + H+ (R01388, EC 1.1.1.26). Catalysed by glyoxylate reductase: ghrB (N508_000635).
* 2-Phospho-D-glycerate <=> Phosphoenolpyruvate. 2-Phospho-D-glycerate <=> Phosphoenolpyruvate + H2O (R00658, EC 4.2.1.11). Catalysed by enolase 1/2/3: eno (N508_002008).
* CO2 <=> Formylmethanofuran. Formylmethanofuran + 2 Oxidized ferredoxin + H2O <=> Methanofuran + 2 Reduced ferredoxin + CO2 + 2 H+ (R03015, EC 1.2.7.12). Catalysed by formylmethanofuran dehydrogenase subunit E: N508_000083.
* Acetate <=> Acetyl-CoA. ATP + Acetate + CoA <=> AMP + Diphosphate + Acetyl-CoA (R00235, EC 6.2.1.1). Catalysed by acetyl-CoA synthetase: acsA (N508_001710).
* CO2 <=> Formate. Formate + NADP+ <=> CO2 + NADPH + H+ (R00134, EC 1.17.1.10). Catalysed by formate dehydrogenase (NADP+) alpha subunit: sfrA (N508_001026); formate dehydrogenase (NADP+) beta subunit: sfrB (N508_001027).
* 10-Formyltetrahydrofolate <=> 5,10-Methenyltetrahydrofolate. 5,10-Methenyltetrahydrofolate + H2O <=> 10-Formyltetrahydrofolate + H+ (R01655, EC 3.5.4.9). Catalysed by methylenetetrahydrofolate dehydrogenase (NADP+) / methenyltetrahydrofolate cyclohydrolase: folD (N508_001339).
* 5,10-Methenyltetrahydrofolate <=> 5,10-Methylenetetrahydrofolate. 5,10-Methylenetetrahydrofolate + NADP+ <=> 5,10-Methenyltetrahydrofolate + NADPH (R01220, EC 1.5.1.5). Catalysed by methylenetetrahydrofolate dehydrogenase (NADP+) / methenyltetrahydrofolate cyclohydrolase: folD.
* 5,10-Methylenetetrahydrofolate <=> 5-Methyltetrahydrofolate. 5-Methyltetrahydrofolate + NAD+ <=> 5,10-Methylenetetrahydrofolate + NADH + H+ (R07168, EC 1.5.1.54). Catalysed by methylenetetrahydrofolate reductase (NADH): metF (N508_001840).
* (2R)-3-Sulfolactate <=> 3-Sulfopyruvate. (2R)-3-Sulfolactate + NAD+ <=> 3-Sulfopyruvate + NADH + H+ (R07136, EC 1.1.1.37). Catalysed by malate dehydrogenase: mdh.
* L-Aspartate <=> 4-Phospho-L-aspartate. ATP + L-Aspartate <=> ADP + 4-Phospho-L-aspartate (R00480, EC 2.7.2.4). Catalysed by aspartate kinase: N508_000341.
* 4-Phospho-L-aspartate <=> L-Aspartate 4-semialdehyde. L-Aspartate 4-semialdehyde + Orthophosphate + NADP+ <=> 4-Phospho-L-aspartate + NADPH + H+ (R02291, EC 1.2.1.11). Catalysed by aspartate-semialdehyde dehydrogenase: asd (N508_000333).
* L-Ribulose 5-phosphate <=> D-Xylulose 5-phosphate (R05850, EC 5.1.3.4). Catalysed by L-ribulose-5-phosphate 4-epimerase: ulaF (N508_001088).
* D-Fructose 6-phosphate <=> D-Fructose 1,6-bisphosphate. ATP + D-Fructose 6-phosphate <=> ADP + D-Fructose 1,6-bisphosphate (R00756, EC 2.7.1.11). Catalysed by 6-phosphofructokinase 1: pfkA (N508_000077), pfp (N508_000243).
* Oxaloacetate <=> Phosphoenolpyruvate. ATP + Oxaloacetate <=> ADP + Phosphoenolpyruvate + CO2 (R00341, EC 4.1.1.49). Catalysed by phosphoenolpyruvate carboxykinase (ATP): pckA (N508_000558).
* (S)-Malate <=> Pyruvate + CO2. (S)-Malate + NADP+ <=> Pyruvate + CO2 + NADPH + H+ (R00216, EC 1.1.1.40). Catalysed by malate dehydrogenase (oxaloacetate-decarboxylating)(NADP+): tme (N508_000743).
* Nitrite <=> Nitrate. Nitrite + Acceptor + H2O <=> Nitrate + Reduced acceptor (R00798, EC 1.7.99.-). Catalysed by nitrate reductase (cytochrome): napA_1 (N508_000620).
* Nitrite <=> Ammonia. Ammonia + 2 H2O + 6 Ferricytochrome c <=> Nitrite + 6 Ferrocytochrome c + 6 H+ (R05712, EC 1.7.2.2). Catalysed by nitrite reductase (cytochrome c-552): nir (N508_000618).
* Hydrogen sulfide <=> Sulfur. Hydrogen sulfide + 2 Ferricytochrome c <=> Sulfur + 2 Ferrocytochrome c + 2 H+ (R09499, EC 1.8.2.3). Catalysed by sulfide dehydrogenase [flavocytochrome c] flavoprotein chain: fccB (N508_000209).
* (Z)-But-2-ene-1,2,3-tricarboxylate <=> (2S,3R)-3-Hydroxybutane-1,2,3-tricarboxylate. (2S,3R)-3-Hydroxybutane-1,2,3-tricarboxylate <=> (Z)-But-2-ene-1,2,3-tricarboxylate + H2O (R04425, EC 4.2.1.99). Catalysed by aconitate hydratase A / 2-methylisocitrate dehydratase: acnD.
* Acetaldehyde <=> Acetate. Acetaldehyde + NAD+ + H2O <=> Acetate + NADH + H+ (R00710, EC 1.2.1.3). Catalysed by aldehyde dehydrogenase (NAD+): aldH1 (N508_000878).
* Glycolate <=> Glyoxylate. Glycolate + NAD+ <=> Glyoxylate + NADH + H+ (R00717, EC 1.1.1.26). Catalysed by glyoxylate reductase: ghrB.
* Succinate <=> Fumarate. Succinate + 2 Ferricytochrome c <=> Fumarate + 2 Ferrocytochrome c (R13137, EC 1.3.2.4). Catalysed by fumarate reductase (cytochrome): N508_000493.
* Pyruvate <=> Phosphoenolpyruvate. ATP + Pyruvate <=> ADP + Phosphoenolpyruvate (R00200, EC 2.7.1.40). Catalysed by pyruvate kinase: pyk (N508_001551).
* Pyruvate <=> Acetyl-CoA. Pyruvate + CoA + NAD+ <=> Acetyl-CoA + CO2 + NADH + H+ (R00209, EC 1.2.1.104). Catalysed by dihydrolipoyl dehydrogenase: pdhD (N508_000159).
* L-Glutamate <=> L-Glutamine. 2 L-Glutamate + NADP+ <=> L-Glutamine + 2-Oxoglutarate + NADPH + H+ (R00114, EC 1.4.1.13). Catalysed by glutamate synthase (NADPH) large chain: gltA; glutamate synthase (NADPH) small chain: gltD.
* 2-Oxoglutarate <=> Succinyl-CoA. 2-Oxoglutarate + CoA + NAD+ <=> Succinyl-CoA + CO2 + NADH + H+ (R08549, EC 1.2.1.105). Catalysed by dihydrolipoyl dehydrogenase: pdhD.
* L-Glutamyl-tRNA(Glu) <=> (S)-4-Amino-5-oxopentanoate. L-Glutamyl-tRNA(Glu) + NADPH + H+ <=> (S)-4-Amino-5-oxopentanoate + tRNA(Glu) + NADP+ (R04109, EC 1.2.1.70). Catalysed by glutamyl-tRNA reductase: hemA (N508_002180).
* (S)-4-Amino-5-oxopentanoate <=> 5-Aminolevulinate. 5-Aminolevulinate <=> (S)-4-Amino-5-oxopentanoate (R02272, EC 5.4.3.8). Catalysed by glutamate-1-semialdehyde 2,1-aminomutase: hemL (N508_000435).
* 5-Aminolevulinate <=> Porphobilinogen. 2 5-Aminolevulinate <=> Porphobilinogen + 2 H2O (R00036, EC 4.2.1.24). Catalysed by porphobilinogen synthase: hemB (N508_002177).
* Porphobilinogen <=> Hydroxymethylbilane. 4 Porphobilinogen + H2O <=> Hydroxymethylbilane + 4 Ammonia (R00084, EC 2.5.1.61). Catalysed by hydroxymethylbilane synthase: hemC (N508_002179).
* Hydroxymethylbilane <=> Uroporphyrinogen III. Hydroxymethylbilane <=> Uroporphyrinogen III + H2O (R03165, EC 4.2.1.75). Catalysed by uroporphyrinogen-III synthase: N508_002178; uroporphyrinogen III methyltransferase / synthase: cysG (N508_001112).
* Uroporphyrinogen III <=> Precorrin 2. 2 S-Adenosyl-L-methionine + Uroporphyrinogen III <=> 2 S-Adenosyl-L-homocysteine + Precorrin 2 (R03194, EC 2.1.1.107). Catalysed by uroporphyrinogen III methyltransferase / synthase: cysG.
* 3-Phospho-D-glycerate <=> 3-Phosphonooxypyruvate. 3-Phospho-D-glycerate + NAD+ <=> 3-Phosphonooxypyruvate + NADH + H+ (R01513, EC 1.1.1.95). Catalysed by D-3-phosphoglycerate dehydrogenase / 2-oxoglutarate reductase: serA (N508_000785).
* Glycerone phosphate <=> Methylglyoxal. Glycerone phosphate <=> Methylglyoxal + Orthophosphate (R01016, EC 4.2.3.3). Catalysed by methylglyoxal synthase: mgsA (N508_002110).
* D-Ribose 5-phosphate <=> 5-Phospho-alpha-D-ribose 1-diphosphate. ATP + D-Ribose 5-phosphate <=> AMP + 5-Phospho-alpha-D-ribose 1-diphosphate (R01049, EC 2.7.6.1). Catalysed by ribose-phosphate pyrophosphokinase: prs (N508_000888).
* Glutaconyl-1-CoA <=> Crotonoyl-CoA. Glutaconyl-1-CoA <=> Crotonoyl-CoA + CO2 (R03028, EC 1.3.8.6, 7.2.4.5). Catalysed by carboxybiotin decarboxylase: N508_000895, gcdB (N508_001012); glutaconyl-CoA/methylmalonyl-CoA decarboxylase subunit gamma: N508_001013; glutaconyl-CoA/methylmalonyl-CoA decarboxylase subunit delta: N508_001014.
* L-Serine <=> O-Acetyl-L-serine. L-Serine + Acetyl-CoA <=> O-Acetyl-L-serine + CoA (R00586, EC 2.3.1.30). Catalysed by serine O-acetyltransferase: cysE (N508_001800).
* Hydrogen sulfide + O-Acetyl-L-serine <=> Acetate + L-Cysteine. O-Acetyl-L-serine + Hydrogen sulfide <=> L-Cysteine + Acetate (R00897, EC 2.5.1.47). Catalysed by cysteine synthase: cysK1 (N508_001754).
* L-Serine <=> 5,10-Methylenetetrahydromethanopterin. L-Serine + 5,6,7,8-Tetrahydromethanopterin <=> 5,10-Methylenetetrahydromethanopterin + Glycine + H2O (R09099, EC 2.1.2.1). Catalysed by glycine hydroxymethyltransferase: glyA.
* 2-Phospho-D-glycerate <=> 3-Phospho-D-glycerate (R01518, EC 5.4.2.12). Catalysed by 2,3-bisphosphoglycerate-independent phosphoglycerate mutase: gpmI (N508_001838); 2,3-bisphosphoglycerate-independent phosphoglycerate mutase: apgM (N508_000342).
* alpha-D-Glucose 6-phosphate <=> beta-D-Fructose 6-phosphate (R02740, EC 5.3.1.9). Catalysed by glucose-6-phosphate isomerase: pgi.
* 4-Hydroxybenzoate <=> Phenol. 4-Hydroxybenzoate <=> Phenol + CO2 (R01238, EC 4.1.1.61). Catalysed by flavin prenyltransferase: ubiX (N508_000781).
* Formate <=> CO2. Formate + NAD+ <=> H+ + CO2 + NADH (R00519, EC 1.17.1.9). Catalysed by formate dehydrogenase major subunit: fdnG-3 (N508_001730); formate dehydrogenase iron-sulfur subunit: fdnH_1 (N508_000476); formate dehydrogenase subunit gamma: N508_000477, fdnI (N508_001734).
* Formylmethanofuran <=> Formate. Formylmethanofuran + H2O <=> Formate + Methanofuran (R08060, EC 1.2.7.12). Catalysed by formylmethanofuran dehydrogenase subunit E: N508_000083.
* L-Aspartate 4-semialdehyde <=> (2S,4S)-4-Hydroxy-2,3,4,5-tetrahydrodipicolinate. L-Aspartate 4-semialdehyde + Pyruvate <=> (2S,4S)-4-Hydroxy-2,3,4,5-tetrahydrodipicolinate + H2O (R10147, EC 4.3.3.7). Catalysed by 4-hydroxy-tetrahydrodipicolinate synthase: dapA (N508_000707).
* Ammonia <=> L-Glutamine. ATP + L-Glutamate + Ammonia <=> ADP + Orthophosphate + L-Glutamine (R00253, EC 6.3.1.2). Catalysed by glutamine synthetase: glnA (N508_000133).
* (S)-Ureidoglycine <=> (S)-Ureidoglycolate. (S)-Ureidoglycine + H2O <=> (S)-Ureidoglycolate + Ammonia (R05554, EC 3.5.3.26). Catalysed by (S)-ureidoglycine aminohydrolase: allE (N508_001490).
* D-Glucose 1-phosphate <=> UDP-glucose. UTP + D-Glucose 1-phosphate <=> Diphosphate + UDP-glucose (R00289, EC 2.7.7.9). Catalysed by UTP--glucose-1-phosphate uridylyltransferase: gtaB (N508_000828).
* D-Fructose 1-phosphate <=> Glycerone phosphate. D-Fructose 1-phosphate <=> Glycerone phosphate + D-Glyceraldehyde (R02568, EC 4.1.2.13). Catalysed by fructose-bisphosphate aldolase, class II: fda.
* beta-D-Glucose <=> beta-D-Glucose 6-phosphate. ATP + beta-D-Glucose <=> ADP + beta-D-Glucose 6-phosphate (R01600, EC 2.7.1.2). Catalysed by glucokinase: nagK (N508_001268).
* alpha-D-Glucose <=> alpha-D-Glucose 6-phosphate. ATP + alpha-D-Glucose <=> ADP + alpha-D-Glucose 6-phosphate (R01786, EC 2.7.1.2). Catalysed by glucokinase: nagK.
* O-Phospho-L-homoserine <=> L-Threonine. O-Phospho-L-homoserine + H2O <=> L-Threonine + Orthophosphate (R01466, EC 4.2.3.1). Catalysed by threonine synthase: thrC (N508_001310).
* L-Homoserine <=> L-Aspartate 4-semialdehyde. L-Homoserine + NAD+ <=> L-Aspartate 4-semialdehyde + NADH + H+ (R01773, EC 1.1.1.3). Catalysed by homoserine dehydrogenase: hom (N508_000343).
* L-Homoserine <=> L-Aspartate 4-semialdehyde. L-Homoserine + NADP+ <=> L-Aspartate 4-semialdehyde + NADPH + H+ (R01775, EC 1.1.1.3). Catalysed by homoserine dehydrogenase: hom.
* L-Homoserine <=> O-Succinyl-L-homoserine. Succinyl-CoA + L-Homoserine <=> CoA + O-Succinyl-L-homoserine (R01777, EC 2.3.1.46). Catalysed by homoserine O-acetyltransferase/O-succinyltransferase: metXA (N508_001472).
* N-Succinyl-LL-2,6-diaminoheptanedioate <=> LL-2,6-Diaminoheptanedioate. N-Succinyl-LL-2,6-diaminoheptanedioate + H2O <=> Succinate + LL-2,6-Diaminoheptanedioate (R02734, EC 3.5.1.18). Catalysed by succinyl-diaminopimelate desuccinylase: N508_000436.
* LL-2,6-Diaminoheptanedioate <=> meso-2,6-Diaminoheptanedioate (R02735, EC 5.1.1.7). Catalysed by diaminopimelate epimerase: dapF (N508_000708).
* meso-2,6-Diaminoheptanedioate <=> L-Lysine. meso-2,6-Diaminoheptanedioate <=> L-Lysine + CO2 (R00451, EC 4.1.1.20). Catalysed by diaminopimelate decarboxylase: lysA (N508_001834).
* L-Fuculose 1-phosphate <=> (S)-Lactaldehyde + Glycerone phosphate. L-Fuculose 1-phosphate <=> Glycerone phosphate + (S)-Lactaldehyde (R02262, EC 4.1.2.17). Catalysed by L-fuculose-phosphate aldolase: otnC (N508_000485).
* D-Allose 6-phosphate <=> D-Allulose 6-phosphate (R09030, EC 5.3.1.6). Catalysed by ribose 5-phosphate isomerase B: rpiB.
* 2,3,4,5-Tetrahydrodipicolinate <=> (2S,4S)-4-Hydroxy-2,3,4,5-tetrahydrodipicolinate. 2,3,4,5-Tetrahydrodipicolinate + NAD+ + H2O <=> (2S,4S)-4-Hydroxy-2,3,4,5-tetrahydrodipicolinate + NADH + H+ (R04198, EC 1.17.1.8). Catalysed by 4-hydroxy-tetrahydrodipicolinate reductase: dapB (N508_000706).
* 2,3,4,5-Tetrahydrodipicolinate <=> (2S,4S)-4-Hydroxy-2,3,4,5-tetrahydrodipicolinate. 2,3,4,5-Tetrahydrodipicolinate + NADP+ + H2O <=> (2S,4S)-4-Hydroxy-2,3,4,5-tetrahydrodipicolinate + NADPH + H+ (R04199, EC 1.17.1.8). Catalysed by 4-hydroxy-tetrahydrodipicolinate reductase: dapB.
* N-Succinyl-LL-2,6-diaminoheptanedioate <=> N-Succinyl-2-L-amino-6-oxoheptanedioate. N-Succinyl-LL-2,6-diaminoheptanedioate + 2-Oxoglutarate <=> N-Succinyl-2-L-amino-6-oxoheptanedioate + L-Glutamate (R04475, EC 2.6.1.17). Catalysed by acetylornithine/N-succinyldiaminopimelate aminotransferase: argD (N508_000984).
* Chloroacetaldehyde <=> Chloroacetic acid. Chloroacetaldehyde + NAD+ + H2O <=> Chloroacetic acid + NADH + H+ (R05286, EC 1.2.1.3). Catalysed by aldehyde dehydrogenase (NAD+): aldH1.
* trans-3-Chloroallyl aldehyde <=> trans-3-Chloroacrylic acid. trans-3-Chloroallyl aldehyde + H2O <=> trans-3-Chloroacrylic acid + 2 H+ (R05237, EC 1.2.1.3). Catalysed by aldehyde dehydrogenase (NAD+): aldH1.
* cis-3-Chloroallyl aldehyde <=> cis-3-Chloroacrylic acid. cis-3-Chloroallyl aldehyde + H2O <=> cis-3-Chloroacrylic acid + 2 H+ (R05238, EC 1.2.1.3). Catalysed by aldehyde dehydrogenase (NAD+): aldH1.
* 3-Hydroxy-5-oxohexanoate <=> 3-Hydroxy-5-oxohexanoyl-CoA. 3-Hydroxy-5-oxohexanoate + Acetyl-CoA <=> 3-Hydroxy-5-oxohexanoyl-CoA + Acetate (R07832, EC 2.8.3.8). Catalysed by acetate CoA/acetoacetate CoA-transferase alpha subunit: atoD (N508_001131); acetate CoA/acetoacetate CoA-transferase beta subunit: atoA (N508_001130).
* 2,4-Diamino-6-nitrotoluene <=> 2,4-Diamino-6-hydroxylaminotoluene (R08034, EC 1.12.99.6). Catalysed by hydrogenase large subunit: hybC (N508_001555); hydrogenase small subunit: hybO (N508_001552).

This pathway is Microbial metabolism in diverse environments - Mucispirillum schaedleri.
KEGG pathway msch01120
Class: Pathway map

Modules complete in this genome:
* Phosphate acetyltransferase-acetate kinase pathway, acetyl-CoA => acetate (M00579)
